Pathway: Lipoic acid metabolism - Salmonella enterica subsp. enterica serovar Paratyphi A ATCC9150
KEGG pathway spt00785
Organism: Salmonella enterica subsp. enterica serovar Paratyphi A ATCC9150 (Prokaryotes > Bacteria > Enterobacteria > Salmonella)
The steps and any description are KEGG's general ones. This genome's genes are matched to them by orthology.
Class: Metabolism > Metabolism of cofactors and vitamins

Pyruvate oxidation, pyruvate => acetyl-CoA (module M00307, complete in this genome):
1) Pyruvate + Thiamin diphosphate => 2-(alpha-Hydroxyethyl)thiamine diphosphate. Pyruvate + Thiamin diphosphate <=> 2-(alpha-Hydroxyethyl)thiamine diphosphate + CO2 (R00014, EC 1.2.4.1). Catalysed by pyruvate dehydrogenase E1 component: aceE (SPA0156).
2) 2-(alpha-Hydroxyethyl)thiamine diphosphate + Enzyme N6-(lipoyl)lysine <=> [Dihydrolipoyllysine-residue acetyltransferase] S-acetyldihydrolipoyllysine + Thiamin diphosphate (R03270, EC 1.2.4.1). Catalysed by pyruvate dehydrogenase E1 component: aceE.
3) [Dihydrolipoyllysine-residue acetyltransferase] S-acetyldihydrolipoyllysine => Acetyl-CoA + Enzyme N6-(dihydrolipoyl)lysine. Acetyl-CoA + Enzyme N6-(dihydrolipoyl)lysine <=> CoA + [Dihydrolipoyllysine-residue acetyltransferase] S-acetyldihydrolipoyllysine (R02569, EC 2.3.1.12). Catalysed by pyruvate dehydrogenase E2 component (dihydrolipoyllysine-residue acetyltransferase): aceF (SPA0157).
Alternative to steps 1-3: Pyruvate => Acetyl-CoA. Pyruvate + CoA + NAD+ <=> Acetyl-CoA + CO2 + NADH + H+ (R00209, EC 1.2.1.104). Catalysed by pyruvate dehydrogenase E1 component: aceE; dihydrolipoyl dehydrogenase: lpdA (SPA0158); pyruvate dehydrogenase E2 component (dihydrolipoyllysine-residue acetyltransferase): aceF. Alternatively: 2 Reduced ferredoxin + Acetyl-CoA + CO2 + 2 H+ <=> 2 Oxidized ferredoxin + Pyruvate + CoA (R01196, EC 1.2.7.1). Catalysed by pyruvate-ferredoxin/flavodoxin oxidoreductase: nifJ (SPA1236). Alternatively: Pyruvate + CoA + Oxidized flavodoxin <=> Acetyl-CoA + CO2 + Reduced flavodoxin (R10866, EC 1.2.8.1). Catalysed by pyruvate-ferredoxin/flavodoxin oxidoreductase: nifJ.
4) Enzyme N6-(dihydrolipoyl)lysine <=> Enzyme N6-(lipoyl)lysine. Enzyme N6-(dihydrolipoyl)lysine + NAD+ <=> Enzyme N6-(lipoyl)lysine + NADH + H+ (R07618, EC 1.8.1.4). Catalysed by dihydrolipoyl dehydrogenase: lpdA.

Lipoic acid biosynthesis, plants and bacteria, octanoyl-ACP => dihydrolipoyl-E2/H (module M00881, complete in this genome):
1) Octanoyl-[acp] => [Lipoyl-carrier protein E2]-N6-octanoyl-L-lysine. Octanoyl-[acp] + Lipoyl-carrier protein E2 <=> [Lipoyl-carrier protein E2]-N6-octanoyl-L-lysine + Acyl-carrier protein (R12427, EC 2.3.1.181). Catalysed by lipoyl(octanoyl) transferase: lipB (SPA2099).
2) [Lipoyl-carrier protein E2]-N6-octanoyl-L-lysine => Enzyme N6-(dihydrolipoyl)lysine. [Lipoyl-carrier protein E2]-N6-octanoyl-L-lysine + [Fe-S] cluster scaffold protein carrying a [4Fe-4S]2+ cluster + 2 S-Adenosyl-L-methionine + 2 Reduced [2Fe-2S] ferredoxin + 8 H+ <=> Enzyme N6-(dihydrolipoyl)lysine + [Fe-S] cluster scaffold protein + 2 Hydrogen sulfide + 4 Fe2+ + 2 L-Methionine + 2 5'-Deoxyadenosine + 2 Oxidized [2Fe-2S] ferredoxin (R12423, EC 2.8.1.8). Catalysed by lipoyl synthase: lipA (SPA2101).
3) From the substrate of step 1: Octanoyl-[acp] => [Glycine cleavage system H]-N6-octanoyl-L-lysine. Octanoyl-[acp] + Glycine cleavage system H <=> [Glycine cleavage system H]-N6-octanoyl-L-lysine + Acyl-carrier protein (R12428, EC 2.3.1.181). Catalysed by lipoyl(octanoyl) transferase: lipB.
4) [Glycine cleavage system H]-N6-octanoyl-L-lysine => Dihydrolipoylprotein. [Glycine cleavage system H]-N6-octanoyl-L-lysine + [Fe-S] cluster scaffold protein carrying a [4Fe-4S]2+ cluster + 2 S-Adenosyl-L-methionine + 2 Reduced [2Fe-2S] ferredoxin + 8 H+ <=> Dihydrolipoylprotein + [Fe-S] cluster scaffold protein + 2 Hydrogen sulfide + 4 Fe2+ + 2 L-Methionine + 2 5'-Deoxyadenosine + 2 Oxidized [2Fe-2S] ferredoxin (R12424, EC 2.8.1.8). Catalysed by lipoyl synthase: lipA.

Glycine cleavage system (module M00621, complete in this genome):
1) Glycine + Lipoylprotein <=> [Protein]-S8-aminomethyldihydrolipoyllysine + CO2 (R03425, EC 1.4.4.2). Catalysed by glycine cleavage system P protein (glycine dehydrogenase): gcvP (SPA2921).
2) [Protein]-S8-aminomethyldihydrolipoyllysine + Tetrahydrofolate <=> Dihydrolipoylprotein + 5,10-Methylenetetrahydrofolate + Ammonia (R04125, EC 2.1.2.10). Catalysed by glycine cleavage system T protein (aminomethyltransferase): gcvT (SPA2923).
3) Dihydrolipoylprotein <=> Lipoylprotein. Dihydrolipoylprotein + NAD+ <=> Lipoylprotein + NADH + H+ (R03815, EC 1.8.1.4). Catalysed by dihydrolipoyl dehydrogenase: lpdA.
4) From the substrate of step 2: Glycine + Tetrahydrofolate => Ammonia + 5,10-Methylenetetrahydrofolate. Glycine + Tetrahydrofolate + NAD+ <=> 5,10-Methylenetetrahydrofolate + Ammonia + CO2 + NADH + H+ (R01221, EC 1.4.1.27). Catalysed by glycine cleavage system P protein (glycine dehydrogenase): gcvP; dihydrolipoyl dehydrogenase: lpdA; glycine cleavage system T protein (aminomethyltransferase): gcvT; glycine cleavage system H protein: gcvH (SPA2922).

Further reactions:
2-Oxoglutarate + Thiamin diphosphate => 3-Carboxy-1-hydroxypropyl-ThPP. 2-Oxoglutarate + Thiamin diphosphate <=> 3-Carboxy-1-hydroxypropyl-ThPP + CO2 (R00621, EC 1.2.4.2). Catalysed by 2-oxoglutarate dehydrogenase E1 component: sucA (SPA2007).
3-Carboxy-1-hydroxypropyl-ThPP + Enzyme N6-(lipoyl)lysine <=> [Dihydrolipoyllysine-residue succinyltransferase] S-succinyldihydrolipoyllysine + Thiamin diphosphate (R03316, EC 1.2.4.2). Catalysed by 2-oxoglutarate dehydrogenase E1 component: sucA.
[Dihydrolipoyllysine-residue succinyltransferase] S-glutaryldihydrolipoyllysine => Enzyme N6-(dihydrolipoyl)lysine + Glutaryl-CoA. Glutaryl-CoA + Enzyme N6-(dihydrolipoyl)lysine <=> CoA + [Dihydrolipoyllysine-residue succinyltransferase] S-glutaryldihydrolipoyllysine (R02571, EC 2.3.1.61). Catalysed by 2-oxoglutarate dehydrogenase E2 component (dihydrolipoamide succinyltransferase): sucB (SPA2006).
[Dihydrolipoyllysine-residue succinyltransferase] S-succinyldihydrolipoyllysine => Succinyl-CoA + Enzyme N6-(dihydrolipoyl)lysine. Succinyl-CoA + Enzyme N6-(dihydrolipoyl)lysine <=> CoA + [Dihydrolipoyllysine-residue succinyltransferase] S-succinyldihydrolipoyllysine (R02570, EC 2.3.1.61). Catalysed by 2-oxoglutarate dehydrogenase E2 component (dihydrolipoamide succinyltransferase): sucB.
(R)-Lipoate => Lipoyl-AMP. ATP + (R)-Lipoate <=> Diphosphate + Lipoyl-AMP (R07770, EC 6.3.1.20). Catalysed by lipoate---protein ligase: lplA (SPA4386).
Octanoic acid => [Lipoyl-carrier protein E2]-N6-octanoyl-L-lysine. ATP + Octanoic acid + Lipoyl-carrier protein E2 <=> [Lipoyl-carrier protein E2]-N6-octanoyl-L-lysine + AMP + Diphosphate (R12429, EC 6.3.1.20). Catalysed by lipoate---protein ligase: lplA.
(R)-Lipoate => Lipoylprotein. ATP + (R)-Lipoate + Glycine cleavage system H <=> Lipoylprotein + AMP + Diphosphate (R12433, EC 6.3.1.20). Catalysed by lipoate---protein ligase: lplA.
Dihydrolipoate => Dihydrolipoyl-AMP. ATP + Dihydrolipoate <=> Dihydrolipoyl-AMP + Diphosphate (R12434). Catalysed by lipoate---protein ligase: lplA.
(R)-Lipoate => Enzyme N6-(lipoyl)lysine. ATP + (R)-Lipoate + Lipoyl-carrier protein E2 <=> Enzyme N6-(lipoyl)lysine + AMP + Diphosphate (R12449, EC 6.3.1.20). Catalysed by lipoate---protein ligase: lplA.

Modules complete in this genome:
Glycine cleavage system (M00621)
Pyruvate oxidation, pyruvate => acetyl-CoA (M00307)
Lipoic acid biosynthesis, plants and bacteria, octanoyl-ACP => dihydrolipoyl-E2/H (M00881)
